AGORA2 Escherichia albertii KF1: Urea cycle
Organism: Escherichia albertii KF1
7 reactions and 11 genes.

1. N-acetylglutamate synthase (ACGS), EC 2.3.1.1
   Acetyl-CoA + L-glutamate → N-acetyl-L-glutamate(2-) + CoA + H+  (cytosol)
   Genes: g.214925.CDS.3843

2. Acetylornithine deacetylase, reversible (ACODAr), EC 3.5.1.14, 3.5.1.16
   N(2)-acetyl-L-ornithine + H2O ⇌ Acetate + Ornithine  (cytosol)
   Genes: g.214925.CDS.2672 or (g.214925.CDS.4547 or g.214925.CDS.1442)

3. ornithine carbamoyltransferase (OCBT), EC 2.1.3.3
   Carbamoyl phosphate + Ornithine ⇌ L-citrulline + H+ + phosphate  (cytosol)
   Genes: g.214925.CDS.1701

4. Ornithine Decarboxylase (ORNDC), EC 4.1.1.17
   H+ + Ornithine → CO2 + Putrescine  (cytosol)
   Genes: (g.214925.CDS.183 or g.214925.CDS.3076 or g.214925.CDS.3384) or g.214925.CDS.3409

5. Spermidine Synthase (SPMS), EC 2.5.1.16
   S-Adenosylmethioninamine + Putrescine → 5-Methylthioadenosine + H+ + Spermidine  (cytosol)
   Genes: g.214925.CDS.1665

6. N-acetyl-g-glutamyl-phosphate reductase (AGPR), EC 1.2.1.38
   2-acetamido-5-oxopentanoate + NADP+ + phosphate ⇌ N-acetyl-L-gamma-glutamyl phosphate(3-) + H+ + NADPH  (cytosol)
   Genes: g.214925.CDS.1974

7. L-Glutamate 5-Semialdehyde Dehydratase (Spontaneous) (G5SADs)
   L-Glutamate 5-semialdehyde → 1-Pyrroline-5-carboxylate + H2O + H+  (cytosol)

Genes: g.214925.CDS.3843, g.214925.CDS.2672, g.214925.CDS.4547, g.214925.CDS.1442, g.214925.CDS.1974, g.214925.CDS.1701, g.214925.CDS.183, g.214925.CDS.3076, g.214925.CDS.3384, g.214925.CDS.3409, g.214925.CDS.1665